Reactions with no subsystem in Limosilactobacillus reuteri (part 2 of 2)
Subsystem of Lactobacillus reuteri strain 105i (Tjmoutinho/Lactobacillus), a genome-scale metabolic model of Limosilactobacillus reuteri. It holds 272 reactions and 203 genes.

reaction | equation | compartment | EC | gene rule | PMID
rxn05437_c: 12-methyl-trans-tetra-dec-2-enoyl-ACP:NAD+ oxidoreductase (A-specific) | NADH + H+ + 12-methyl-trans-tetra-dec-2-enoyl-ACP -> NAD + 12-methyl-tetra-decanoyl-ACP | cytosol | 1.3.1.0 | 1598_._341_._peg_._1668 or 1598_._341_._peg_._1669 | -
rxn05379_c: 12-methyl-tetra-decanoyl-ACP:malonyl-[acyl-carrier-protein] C-acyltransferase (decarboxylating) | Malonyl-acyl-carrierprotein- + 12-methyl-tetra-decanoyl-ACP -> CO2 + ACP + 14-methyl-3-oxo-hexa-decanoyl-ACP | cytosol | 2.3.1.0 | 1598_._341_._peg_._1678 or 1598_._341_._peg_._1679 | -
rxn05380_c: 14-methyl-3-oxo-hexa-decanoyl-ACP:NADP+ oxidoreductase | NADPH + H+ + 14-methyl-3-oxo-hexa-decanoyl-ACP -> NADP + 14-methyl-3-hydroxy-hexa-decanoyl-ACP | cytosol | 1.1.1.0 | - | -
rxn05381_c: 14-methyl-3-hydroxy-hexa-decanoyl-ACP hydro-lyase | 14-methyl-3-hydroxy-hexa-decanoyl-ACP -> H2O + 14-methyl-trans-hexa-dec-2-enoyl-ACP | cytosol | 4.2.1.0 | - | -
rxn05438_c: 14-methyl-trans-hexa-dec-2-enoyl-ACP:NAD+ oxidoreductase (A-specific) | NADH + H+ + 14-methyl-trans-hexa-dec-2-enoyl-ACP -> NAD + 14-methyl-hexa-decanoyl-ACP | cytosol | 1.3.1.0 | 1598_._341_._peg_._1668 or 1598_._341_._peg_._1669 | -
rxn05452_c: 14-methyl-hexa-decanoyl-ACP:[acyl-carrier-protein] transferase | CoA + 2 H+ + 14-methyl-hexa-decanoyl-ACP -> fa12coa + ACP | cytosol | 2.3.1.0 | - | -
rxn05385_c: 5-methyl-3-oxo-hexanoyl-ACP:NADP+ oxidoreductase | NADPH + H+ + 5-methyl-3-oxo-hexanoyl-ACP -> NADP + 5-methyl-3-hydroxy-hexanoyl-ACP | cytosol | 1.1.1.0 | - | -
rxn05386_c: 5-methyl-3-hydroxy-hexanoyl-ACP hydro-lyase | 5-methyl-3-hydroxy-hexanoyl-ACP -> H2O + 5-methyl-trans-hex-2-enoyl-ACP | cytosol | 4.2.1.0 | - | -
rxn05439_c: 5-methyl-trans-hex-2-enoyl-ACP:NAD+ oxidoreductase (A-specific) | NADH + H+ + 5-methyl-trans-hex-2-enoyl-ACP -> NAD + 5-methyl-hexanoyl-ACP | cytosol | 1.3.1.0 | 1598_._341_._peg_._1668 or 1598_._341_._peg_._1669 | -
rxn05388_c: 5-methyl-hexanoyl-ACP:malonyl-[acyl-carrier-protein] C-acyltransferase (decarboxylating) | Malonyl-acyl-carrierprotein- + 5-methyl-hexanoyl-ACP -> CO2 + ACP + 7-methyl-3-oxo-octanoyl-ACP | cytosol | 2.3.1.0 | 1598_._341_._peg_._1678 or 1598_._341_._peg_._1679 | -
rxn05389_c: 7-methyl-3-oxo-octanoyl-ACP:NADP+ oxidoreductase | NADPH + H+ + 7-methyl-3-oxo-octanoyl-ACP -> NADP + 7-methyl-3-hydroxy-octanoyl-ACP | cytosol | 1.1.1.0 | - | -
rxn05390_c: 7-methyl-3-hydroxy-octanoyl-ACP hydro-lyase | 7-methyl-3-hydroxy-octanoyl-ACP -> H2O + 7-methyl-trans-oct-2-enoyl-ACP | cytosol | 4.2.1.0 | - | -
rxn05440_c: 7-methyl-trans-oct-2-enoyl-ACP:NAD+ oxidoreductase (A-specific) | NADH + H+ + 7-methyl-trans-oct-2-enoyl-ACP -> NAD + 7-methyl-octanoyl-ACP | cytosol | 1.3.1.0 | 1598_._341_._peg_._1668 or 1598_._341_._peg_._1669 | -
rxn05393_c: 9-methyl-3-oxo-decanoyl-ACP:NADP+ oxidoreductase | NADPH + H+ + 9-methyl-3-oxo-decanoyl-ACP -> NADP + 9-methyl-3-hydroxy-decanoyl-ACP | cytosol | 1.1.1.0 | - | -
rxn05394_c: 9-methyl-3-hydroxy-decanoyl-ACP hydro-lyase | 9-methyl-3-hydroxy-decanoyl-ACP -> H2O + 9-methyl-trans-dec-2-enoyl-ACP | cytosol | 4.2.1.0 | - | -
rxn05441_c: 9-methyl-trans-dec-2-enoyl-ACP:NAD+ oxidoreductase (A-specific) | NADH + H+ + 9-methyl-trans-dec-2-enoyl-ACP -> NAD + 9-methyl-decanoyl-ACP | cytosol | 1.3.1.0 | 1598_._341_._peg_._1668 or 1598_._341_._peg_._1669 | -
rxn05396_c: 9-methyl-decanoyl-ACP:malonyl-[acyl-carrier-protein] C-acyltransferase (decarboxylating) | Malonyl-acyl-carrierprotein- + 9-methyl-decanoyl-ACP -> CO2 + ACP + 11-methyl-3-oxo-dodecanoyl-ACP | cytosol | 2.3.1.0 | 1598_._341_._peg_._1678 or 1598_._341_._peg_._1679 | -
rxn05397_c: 11-methyl-3-oxo-dodecanoyl-ACP:NADP+ oxidoreductase | NADPH + H+ + 11-methyl-3-oxo-dodecanoyl-ACP -> NADP + 11-methyl-3-hydroxy-dodecanoyl-ACP | cytosol | 1.1.1.0 | - | -
rxn05398_c: 11-methyl-3-hydroxy-dodecanoyl-ACP hydro-lyase | 11-methyl-3-hydroxy-dodecanoyl-ACP -> H2O + 11-methyl-trans-dodec-2-enoyl-ACP | cytosol | 4.2.1.0 | - | -
rxn05442_c: 11-methyl-trans-dodec-2-enoyl-ACP:NAD+ oxidoreductase (A-specific) | NADH + H+ + 11-methyl-trans-dodec-2-enoyl-ACP -> NAD + 11-methyl-dodecanoyl-ACP | cytosol | 1.3.1.0 | 1598_._341_._peg_._1668 or 1598_._341_._peg_._1669 | -
rxn05400_c: 11-methyl-dodecanoyl-ACP:malonyl-[acyl-carrier-protein] C-acyltransferase (decarboxylating) | Malonyl-acyl-carrierprotein- + 11-methyl-dodecanoyl-ACP -> CO2 + ACP + 13-methyl-3-oxo-tetra-decanoyl-ACP | cytosol | 2.3.1.0 | 1598_._341_._peg_._1678 or 1598_._341_._peg_._1679 | -
rxn05401_c: 13-methyl-3-oxo-tetra-decanoyl-ACP:NADP+ oxidoreductase | NADPH + H+ + 13-methyl-3-oxo-tetra-decanoyl-ACP -> NADP + 13-methyl-3-hydroxy-tetra-decanoyl-ACP | cytosol | 1.1.1.0 | - | -
rxn05402_c: 13-methyl-3-hydroxy-tetra-decanoyl-ACP hydro-lyase | 13-methyl-3-hydroxy-tetra-decanoyl-ACP -> H2O + 13-methyl-trans-tetra-dec-2-enoyl-ACP | cytosol | 4.2.1.0 | - | -
rxn05443_c: 13-methyl-trans-tetra-dec-2-enoyl-ACP:NAD+ oxidoreductase (A-specific) | NADH + H+ + 13-methyl-trans-tetra-dec-2-enoyl-ACP -> NAD + 13-methyl-tetra-decanoyl-ACP | cytosol | 1.3.1.0 | 1598_._341_._peg_._1668 or 1598_._341_._peg_._1669 | -
rxn05404_c: 13-methyl-tetra-decanoyl-ACP:malonyl-[acyl-carrier-protein] C-acyltransferase (decarboxylating) | Malonyl-acyl-carrierprotein- + 13-methyl-tetra-decanoyl-ACP -> CO2 + ACP + 15-methyl-3-oxo-hexa-decanoyl-ACP | cytosol | 2.3.1.0 | 1598_._341_._peg_._1678 or 1598_._341_._peg_._1679 | -
rxn05405_c: 15-methyl-3-oxo-hexa-decanoyl-ACP:NADP+ oxidoreductase | NADPH + H+ + 15-methyl-3-oxo-hexa-decanoyl-ACP -> NADP + 15-methyl-3-hydroxy-hexa-decanoyl-ACP | cytosol | 1.1.1.0 | - | -
rxn05406_c: 15-methyl-3-hydroxy-hexa-decanoyl-ACP hydro-lyase | 15-methyl-3-hydroxy-hexa-decanoyl-ACP -> H2O + 15-methyl-trans-hexa-dec-2-enoyl-ACP | cytosol | 4.2.1.0 | - | -
rxn05444_c: 15-methyl-trans-hexa-dec-2-enoyl-ACP:NAD+ oxidoreductase (A-specific) | NADH + H+ + 15-methyl-trans-hexa-dec-2-enoyl-ACP -> NAD + 15-methyl-hexa-decanoyl-ACP | cytosol | 1.3.1.0 | 1598_._341_._peg_._1668 or 1598_._341_._peg_._1669 | -
rxn05454_c: 15-methyl-hexa-decanoyl-ACP:[acyl-carrier-protein] transferase | CoA + 2 H+ + 15-methyl-hexa-decanoyl-ACP -> fa11coa + ACP | cytosol | 2.3.1.0 | - | -
rxn05413_c: 4-methyl-pentanoyl-ACP:malonyl-[acyl-carrier-protein] C-acyltransferase (decarboxylating) | Malonyl-acyl-carrierprotein- + 4-methyl-pentanoyl-ACP -> CO2 + ACP + 6-methyl-3-oxo-heptanoyl-ACP | cytosol | 2.3.1.0 | 1598_._341_._peg_._1678 or 1598_._341_._peg_._1679 | -
rxn05417_c: 6-methyl-heptanoyl-ACP:malonyl-[acyl-carrier-protein] C-acyltransferase (decarboxylating) | Malonyl-acyl-carrierprotein- + 6-methyl-heptanoyl-ACP -> CO2 + ACP + 8-methyl-3-oxo-nonanoyl-ACP | cytosol | 2.3.1.0 | 1598_._341_._peg_._1678 or 1598_._341_._peg_._1679 | -
rxn05429_c: 12-methyl-tridecanoyl-ACP:malonyl-[acyl-carrier-protein] C-acyltransferase (decarboxylating) | Malonyl-acyl-carrierprotein- + 12-methyl-tridecanoyl-ACP -> CO2 + ACP + 14-methyl-3-oxo-pentadecanoyl-ACP | cytosol | 2.3.1.0 | 1598_._341_._peg_._1678 or 1598_._341_._peg_._1679 | -
rxn05409_c: 2-methylpropionyl-ACP:malonyl-[acyl-carrier-protein] C-acyltransferase (decarboxylating) | Malonyl-acyl-carrierprotein- + isobutyryl-ACP -> CO2 + ACP + 4-methyl-3-oxo-pentanoyl-ACP | cytosol | 2.3.1.0 | 1598_._341_._peg_._1678 or 1598_._341_._peg_._1679 | -
rxn05460_c: 3-Oxooctodecanoyl-ACP:malonyl-[acyl-carrier-protein] C-acyltransferase (decarboxylating) | hexadecanoyl-acp + Malonyl-acyl-carrierprotein- -> CO2 + ACP + 3-Oxooctodecanoyl-ACP | cytosol | 2.3.1.0 | 1598_._341_._peg_._1678 or 1598_._341_._peg_._1679 | -
rxn05421_c: 8-methyl-nonanoyl-ACP:malonyl-[acyl-carrier-protein] C-acyltransferase (decarboxylating) | Malonyl-acyl-carrierprotein- + 8-methyl-nonanoyl-ACP -> CO2 + ACP + 10-methyl-3-oxo-undecanoyl-ACP | cytosol | 2.3.1.0 | 1598_._341_._peg_._1678 or 1598_._341_._peg_._1679 | -
rxn05446_c: 6-methyl-trans-hept-2-enoyl-ACP:NAD+ oxidoreductase (A-specific) | NADH + H+ + 6-methyl-trans-hept-2-enoyl-ACP -> NAD + 6-methyl-heptanoyl-ACP | cytosol | 1.3.1.0 | 1598_._341_._peg_._1668 or 1598_._341_._peg_._1669 | -
rxn09562_c: guanylate kinase (GMP:dATP) | H+ + dATP + GMP <-> GDP + dADP | cytosol | - | 1598_._341_._peg_._1343 or 1598_._341_._peg_._2181 | -
rxn03282_c: rxn03282 | NAD + 5beta-Cholestane-3alpha,7alpha,26-triol <-> NADH + H+ + 3alpha,7alpha-Dihydroxy-5beta-cholestan-26-al | cytosol | 1.1.1.1 | 1598_._341_._peg_._105 or 1598_._341_._peg_._1120 or 1598_._341_._peg_._365 or 1598_._341_._peg_._550 | -
rxn01259_c: Isomaltose 6-alpha-D-glucanohydrolase | H2O + Brachiose -> 2 D-Glucose | cytosol | 3.2.1.10 | 1598_._341_._peg_._1542 | -
rxn13784_c: RNA transcription | -> RNA transcription | cytosol | - | 1598_._341_._peg_._1115 and 1598_._341_._peg_._1116 and 1598_._341_._peg_._1613 and 1598_._341_._peg_._1614 and 1598_._341_._peg_._1635 and 1598_._341_._peg_._1860 and 1598_._341_._peg_._2164 and 1598_._341_._peg_._66 and 1598_._341_._peg_._917 | -
rxn02936_c: 3-Phospho-D-erythronate hydro-lyase | 3-Phospho-D-erythronate <-> H2O + Phosphoenol-4-deoxy-3-tetrulosonate | cytosol | 4.2.1.11 | 1598_._341_._peg_._1576 or 1598_._341_._peg_._2130 or 1598_._341_._peg_._241 | -
rxn02584_c: N-Methylhexanamide amidohydrolase | H2O + N-Methylhexanamide <-> Methanamine + Hexanoate | cytosol | 3.5.1.39 | 1598_._341_._peg_._693 | -
rxn02379_c: alpha-D-Hexose 1-phosphate 1,6-phosphomutase | alpha-D-Hexose 1-phosphate <-> alpha-D-Hexose 6-phosphate | cytosol | 5.4.2.2 | 1598_._341_._peg_._1566 | -
rxn01133_c: Acetyl-CoA:maltose O-acetyltransferase | Acetyl-CoA + Maltose -> CoA + Acetyl-maltose | cytosol | 2.3.1.79 | 1598_._341_._peg_._733 | -
rxn10321_c: isotetradecanoyl-lipoteichoic acid synthesis (n=24), unlinked, D-alanine substituted | 24 ATP + 24 D-Alanine + Isotetradecanoyllipoteichoic acid (n=24), linked, unsubstituted -> 24 PPi + 24 AMP + 48 H+ + Isotetradecanoyllipoteichoic acid (n=24), linked, D-alanine substituted | cytosol | - | 1598_._341_._peg_._272 | -
rxn12643_c: aminopeptidase | H2O + Ala-Leu -> L-Alanine + L-Leucine | cytosol | 3.4.13.18 | 1598_._341_._peg_._1762 or 1598_._341_._peg_._2193 | -
rxn05872_c: Secondary_alcohol:NAD+ oxidoreductase | NAD + Secondary alcohol <-> NADH + H+ + Ketone | cytosol | 1.1.1.1 | 1598_._341_._peg_._105 or 1598_._341_._peg_._1120 or 1598_._341_._peg_._365 or 1598_._341_._peg_._550 | -
rxn10299_c: myristoyl-lipoteichoic acid synthesis (n=24), linked, glucose substituted | 24 UDP-glucose + Myristoyllipoteichoic acid (n=24), linked, unsubstituted <-> 24 UDP + Myristoyllipoteichoic acid (n=24), linked, glucose substituted | cytosol | 2.4.1.52 | 1598_._341_._peg_._1544 or 1598_._341_._peg_._1545 | -
rxn13782_c: Protein biosynthesis | -> Protein biosynthesis | cytosol | - | (1598_._341_._peg_._1376 or 1598_._341_._peg_._1873) and (1598_._341_._peg_._491 or 1598_._341_._peg_._556) and 1598_._341_._peg_._1111 and 1598_._341_._peg_._1112 and 1598_._341_._peg_._1195 and 1598_._341_._peg_._1504 and 1598_._341_._peg_._1505 and 1598_._341_._peg_._1623 and 1598_._341_._peg_._1625 and 1598_._341_._peg_._1627 and 1598_._341_._peg_._1634 and 1598_._341_._peg_._175 and 1598_._341_._peg_._1843 and 1598_._341_._peg_._1844 and 1598_._341_._peg_._1845 and 1598_._341_._peg_._1853 and 1598_._341_._peg_._1854 and 1598_._341_._peg_._1859 and 1598_._341_._peg_._1861 and 1598_._341_._peg_._1862 and 1598_._341_._peg_._1863 and 1598_._341_._peg_._1867 and 1598_._341_._peg_._1868 and 1598_._341_._peg_._1869 and 1598_._341_._peg_._1870 and 1598_._341_._peg_._1871 and 1598_._341_._peg_._1872 and 1598_._341_._peg_._1874 and 1598_._341_._peg_._1875 and 1598_._341_._peg_._1876 and 1598_._341_._peg_._1877 and 1598_._341_._peg_._1878 and 1598_._341_._peg_._1879 and 1598_._341_._peg_._1880 and 1598_._341_._peg_._1881 and 1598_._341_._peg_._1882 and 1598_._341_._peg_._1883 and 1598_._341_._peg_._1884 and 1598_._341_._peg_._1885 and 1598_._341_._peg_._1886 and 1598_._341_._peg_._1887 and 1598_._341_._peg_._1935 and 1598_._341_._peg_._1960 and 1598_._341_._peg_._1961 and 1598_._341_._peg_._2007 and 1598_._341_._peg_._2154 and 1598_._341_._peg_._2159 and 1598_._341_._peg_._2170 and 1598_._341_._peg_._2177 and 1598_._341_._peg_._2195 and 1598_._341_._peg_._2197 and 1598_._341_._peg_._234 and 1598_._341_._peg_._250 and 1598_._341_._peg_._255 and 1598_._341_._peg_._283 and 1598_._341_._peg_._310 and 1598_._341_._peg_._443 and 1598_._341_._peg_._450 and 1598_._341_._peg_._470 and 1598_._341_._peg_._482 and 1598_._341_._peg_._498 and 1598_._341_._peg_._499 and 1598_._341_._peg_._510 and 1598_._341_._peg_._559 and 1598_._341_._peg_._68 and 1598_._341_._peg_._682 and 1598_._341_._peg_._69 and 1598_._341_._peg_._711 and 1598_._341_._peg_._715 and 1598_._341_._peg_._81 and 1598_._341_._peg_._84 and 1598_._341_._peg_._857 and 1598_._341_._peg_._882 and 1598_._341_._peg_._92 and 1598_._341_._peg_._97 | -
rxn10258_c: isohexadecanoyl-Diacylglycerol kinase | ATP + 1,2-Diisohexadecanoyl-sn-glycerol <-> ADP + 1,2-diisohexadecanoyl-sn-glycerol 3-phosphate | cytosol | 2.7.1.107 | 1598_._341_._peg_._72 | -
rxn10225_c: isohexadecanoyl-phosphatidate cytidylyltransferase | CTP + 1,2-diisohexadecanoyl-sn-glycerol 3-phosphate <-> PPi + H+ + CDP-1,2-diisohexadecanoylglycerol | cytosol | 2.7.7.41 | 1598_._341_._peg_._912 | -
rxn10316_c: palmitoyl-lipoteichoic acid synthesis (n=24), unlinked, D-alanine substituted | 24 ATP + 24 D-Alanine + Palmitoyllipoteichoic acid (n=24), linked, unsubstituted -> 24 PPi + 24 AMP + 48 H+ + Palmitoyllipoteichoic acid (n=24), linked, D-alanine substituted | cytosol | - | 1598_._341_._peg_._272 | -
rxn10324_c: isohexadecanoyl-lipoteichoic acid synthesis (n=24), unlinked, D-alanine substituted | 24 ATP + 24 D-Alanine + Isohexadecanoyllipoteichoic acid (n=24), linked, unsubstituted -> 24 PPi + 24 AMP + 48 H+ + Isohexadecanoyllipoteichoic acid (n=24), linked, D-alanine substituted | cytosol | - | 1598_._341_._peg_._272 | -
rxn09989_c: Maltodextrin glucosidase (dextrin) | 5 H2O + Dextrin -> 6 D-Glucose | cytosol | - | 1598_._341_._peg_._1542 | -
rxn10305_c: anteisopentadecanoyl-lipoteichoic acid synthesis (n=24), linked, glucose substituted | 24 UDP-glucose + Anteisopentadecanoyllipoteichoic acid (n=24), linked, unsubstituted <-> 24 UDP + Anteisopentadecanoyllipoteichoic acid (n=24), linked, glucose substituted | cytosol | 2.4.1.52 | 1598_._341_._peg_._1544 or 1598_._341_._peg_._1545 | -
rxn02737_c: UDPglucosamine 4-epimerase | UDP-glucosamine <-> UDP-galactosamine | cytosol | 5.1.3.16 | 1598_._341_._peg_._123 | -
rxn06062_c: O-Acylcarnitine acylhydrolase | H2O + O-Acylcarnitine <-> Carboxylic acid + H+ + Carnitine | cytosol | 3.1.1.28 | 1598_._341_._peg_._2028 | -
rxn07056_c: rxn07056 | H2O + Amide <-> NH3 + Carboxylic acid | cytosol | 3.5.1.1, 3.5.1.12, 3.5.1.19 | 1598_._341_._peg_._79 | -
rxn01754_c: ATP:erythritol 4-phosphotransferase | ATP + Phycite <-> ADP + D-Erythritol 4-phosphate | cytosol | 2.7.1.27 | 1598_._341_._peg_._1484 | -
rxn04132_c: rxn04132 | H2O + 5-Hydroxyisourate -> CO2 + H+ + (R)-Allantoin | cytosol | - | - | -
rxn02576_c: ATP:viomycin O-phosphotransferase | ATP + Viomycin <-> ADP + H+ + O-Phosphoviomycin | cytosol | 2.7.1.103 | 1598_._341_._peg_._72 | -
rxn10257_c: anteisopentadecanoyl-Diacylglycerol kinase | ATP + 1,2-Dianteisopentadecanoyl-sn-glycerol <-> ADP + 1,2-dianteisopentadecanoyl-sn-glycerol 3-phosphate | cytosol | 2.7.1.107 | 1598_._341_._peg_._72 | -
rxn10224_c: anteisopentadecanoyl-phosphatidate cytidylyltransferase | CTP + 1,2-dianteisopentadecanoyl-sn-glycerol 3-phosphate <-> PPi + H+ + CDP-1,2-dianteisopentadecanoylglycerol | cytosol | 2.7.7.41 | 1598_._341_._peg_._912 | -
rxn10323_c: anteisopentadecanoyl-lipoteichoic acid synthesis (n=24), unlinked, D-alanine substituted | 24 ATP + 24 D-Alanine + Anteisopentadecanoyllipoteichoic acid (n=24), linked, unsubstituted -> 24 PPi + 24 AMP + 47 H+ + Anteisopentadecanoyllipoteichoic acid (n=24), linked, D-alanine substituted | cytosol | - | 1598_._341_._peg_._272 | -
rxn03378_c: Se-Adenosylselenohomocysteine hydrolase | H2O + Se-Adenosylselenohomocysteine <-> Adenosine + Selenohomocysteine | cytosol | 3.3.1.1 | 1598_._341_._peg_._249 | -
rxn03380_c: L-Serine hydro-lyase (adding homocysteine) | L-Serine + Selenohomocysteine <-> H2O + Selenocystathionine | cytosol | 4.2.1.22 | 1598_._341_._peg_._1068 | -
rxn06197_c: ATP:protein-L-histidine N(pi)-phosphotransferase | ATP + Protein histidine <-> ADP + H+ + Protein N-pros-phosphohistidine | cytosol | 2.7.13.1 | 1598_._341_._peg_._655 | -
rxn10303_c: isotetradecanoyl-lipoteichoic acid synthesis (n=24), linked, glucose substituted | 24 UDP-glucose + Isotetradecanoyllipoteichoic acid (n=24), linked, unsubstituted <-> 24 UDP + Isotetradecanoyllipoteichoic acid (n=24), linked, glucose substituted | cytosol | 2.4.1.52 | 1598_._341_._peg_._1544 or 1598_._341_._peg_._1545 | -
rxn06750_c: rxn06750 | CMP-N-acetylneuraminate + GM2 <-> CMP + H+ + GD2 | cytosol | 2.4.99.8 | 1598_._341_._peg_._2186 | -
rxn05445_c: 4-methyl-trans-pent-2-enoyl-ACP:NAD+ oxidoreductase (A-specific) | NADH + H+ + 4-methyl-trans-pent-2-enoyl-ACP -> NAD + 4-methyl-pentanoyl-ACP | cytosol | 1.3.1.0 | 1598_._341_._peg_._1668 or 1598_._341_._peg_._1669 | -
rxn05449_c: 12-methyl-trans-tridec-2-enoyl-ACP:NAD+ oxidoreductase (A-specific) | NADH + H+ + 12-methyl-trans-tridec-2-enoyl-ACP -> NAD + 12-methyl-tridecanoyl-ACP | cytosol | 1.3.1.0 | 1598_._341_._peg_._1668 or 1598_._341_._peg_._1669 | -
rxn06870_c: [Protein]-L-serine epimerase | Protein serine <-> [Protein]-D-serine | cytosol | 5.1.1.16 | 1598_._341_._peg_._674 | -
rxn06728_c: CMP-N-acetylneuraminate:alpha-N-acetylneuraminyl-2,3-beta-D-galactoside alpha-2,8-N-acetylneuraminyltransferase | CMP-N-acetylneuraminate + alpha-N-Acetylneuraminyl-2,3-beta-D-galactosyl-R <-> CMP + H+ + alpha-N-Acetylneuraminyl-2,8-alpha-N-acetylneuraminyl-2,3-beta-D- galactosyl-R | cytosol | 2.4.99.8 | 1598_._341_._peg_._2186 | -
rxn10306_c: isohexadecanoyl-lipoteichoic acid synthesis (n=24), linked, glucose substituted | 24 UDP-glucose + Isohexadecanoyllipoteichoic acid (n=24), linked, unsubstituted <-> 24 UDP + Isohexadecanoyllipoteichoic acid (n=24), linked, glucose substituted | cytosol | 2.4.1.52 | 1598_._341_._peg_._1544 or 1598_._341_._peg_._1545 | -
rxn02391_c: Lysolecithin 2,3-acylmutase | 3-Lysolecithin <-> 2-Lysolecithin | cytosol | 5.4.1.1 | 1598_._341_._peg_._165 or 1598_._341_._peg_._809 | -
rxn01480_c: 3-Hydroxy-2-methylpropanoate:NAD+ oxidoreductase | NAD + 3-Hydroxyisobutyrate <-> NADH + H+ + 3-Oxo-2-methylpropanoate | cytosol | 1.1.1.31 | 1598_._341_._peg_._182 | -
rxn01241_c: Dihydrolipoamide:NAD+ oxidoreductase | NAD + Dihydrolipoamide <-> NADH + H+ + Lipoamide | cytosol | 1.8.1.4 | 1598_._341_._peg_._1974 or 1598_._341_._peg_._414 | -
rxn08294_c: diacylglycerol kinase (n-C12:0) | ATP + 1,2-Diacyl-sn-glycerol didodecanoyl <-> ADP + 1,2-didodecanoyl-sn-glycerol 3-phosphate | cytosol | 2.7.1.107 | 1598_._341_._peg_._72 | -
rxn08306_c: CDP-diacylglycerol synthetase (n-C12:0) | CTP + 1,2-didodecanoyl-sn-glycerol 3-phosphate <-> PPi + H+ + CDP-1,2-didodecanoylglycerol | cytosol | 2.7.7.41 | 1598_._341_._peg_._912 | -
rxn08620_c: glucosyltransferase III (LPS core synthesis) | UDP-glucose + glucosyl-galactosyl-glucosyl-inner core oligosaccharide lipid A <-> UDP + glucosyl-glucosyl-galactosyl-glucosyl-inner core oligosaccharide lipid A | cytosol | - | 1598_._341_._peg_._2056 | -
rxn05447_c: 8-methyl-trans-non-2-enoyl-ACP:NAD+ oxidoreductase (A-specific) | NADH + H+ + 8-methyl-trans-non-2-enoyl-ACP -> NAD + 8-methyl-nonanoyl-ACP | cytosol | 1.3.1.0 | 1598_._341_._peg_._1668 or 1598_._341_._peg_._1669 | -
rxn03409_c: Undecaprenyl-diphospho-N-acetylmuramoyl-(N-acetylglucosamine)- | ATP + NH3 + Undecaprenyl-diphospho-N-acetylmuramoyl--N-acetylglucosamine-L-ala-D-glu-meso-2-6-diaminopimeloyl-D-ala-D-ala -> ADP + Phosphate + H+ + Undecaprenyl-diphospho-N-acetylmuramoyl-(N-acetylglucosamine)-L-alanyl-D-glutaminyl-meso-2,6-diaminopimeloyl-D-alanyl-D-alanine | cytosol | 6.3.1.2 | 1598_._341_._peg_._483 | -
rxn10052_c: adenylate kinase (Inorganic triphosphate) | AMP + Triphosphate <-> ADP + PPi | cytosol | - | 1598_._341_._peg_._1865 | -
rxn04133_c: rxn04133 | H2O + 5-Hydroxyisourate -> CO2 + H+ + Allantoin | cytosol | - | - | -
rxn00231_c: Acetamide amidohydrolase | H2O + Acetamide -> NH3 + Acetate | cytosol | 3.5.1.4 | 1598_._341_._peg_._130 | -
rxn09296_c: hydrogen peroxide reductase (thioredoxin) | H2O2 + trdrd -> 2 H2O + trdox | cytosol | 1.11.1.- | Thioredoxin or Thioredoxin | -
rxn05464_c: trans-Octodec-2-enoyl-ACP:NAD+ oxidoreductase (A-specific) | NADH + H+ + trans-Octodec-2-enoyl-ACP -> NAD + Octodecanoyl-ACP | cytosol | 1.3.1.0 | 1598_._341_._peg_._1668 or 1598_._341_._peg_._1669 | -
rxn10255_c: isotetradecanoyl-Diacylglycerol kinase | ATP + 1,2-Diisotetradecanoyl-sn-glycerol <-> ADP + 1,2-diisotetradecanoyl-sn-glycerol 3-phosphate | cytosol | 2.7.1.107 | 1598_._341_._peg_._72 | -
rxn10222_c: isotetradecanoyl-phosphatidate cytidylyltransferase | CTP + 1,2-diisotetradecanoyl-sn-glycerol 3-phosphate <-> PPi + H+ + CDP-1,2-diisotetradecanoylglycerol | cytosol | 2.7.7.41 | 1598_._341_._peg_._912 | -
rxn06759_c: rxn06759 | CMP-N-acetylneuraminate + GM1 <-> CMP + H+ + GD1b | cytosol | 2.4.99.8 | 1598_._341_._peg_._2186 | -
rxn08295_c: diacylglycerol kinase (n-C14:0) | ATP + 1,2-Diacyl-sn-glycerol ditetradecanoyl <-> ADP + 1,2-ditetradecanoyl-sn-glycerol 3-phosphate | cytosol | 2.7.1.107 | 1598_._341_._peg_._72 | -
rxn08307_c: CDP-diacylglycerol synthetase (n-C14:0) | CTP + 1,2-ditetradecanoyl-sn-glycerol 3-phosphate <-> PPi + H+ + CDP-1,2-ditetradecanoylglycerol | cytosol | 2.7.7.41 | 1598_._341_._peg_._912 | -
rxn00905_c: 2-dehydropantoate formaldehyde-lyase (3-methyl-2-oxobutanoate-forming) | 2-Dehydropantoate <-> Formaldehyde + 3-Methyl-2-oxobutanoate | cytosol | 2.1.2.11, 4.1.2.12 | 1598_._341_._peg_._229 | -
rxn03618_c: formaldehyde:NAD+ oxidoreductase (mycothiol-formylating) | NAD + Formaldehyde + Mycothiol <-> NADH + H+ + S-Formylmycothiol | cytosol | 1.2.1.-, 1.2.1.66 | 1598_._341_._peg_._1987 | -
rxn08298_c: diacylglycerol kinase (n-C16:1) | ATP + 1,2-Diacyl-sn-glycerol dihexadec-9-enoyl <-> ADP + 1,2-dihexadec-9-enoyl-sn-glycerol 3-phosphate | cytosol | 2.7.1.107 | 1598_._341_._peg_._72 | -
rxn08310_c: CDP-diacylglycerol synthetase (n-C16:1) | CTP + 1,2-dihexadec-9-enoyl-sn-glycerol 3-phosphate <-> PPi + H+ + CDP-1,2-dihexadec-9-enoylglycerol | cytosol | 2.7.7.41 | 1598_._341_._peg_._912 | -
rxn13659_c: acyl-CoA dehydrogenase (isovaleryl-CoA) | NADH + H+ + Dimethylacryloyl-CoA -> NAD + Isovaleryl-CoA | cytosol | 1.3.99.10 | - | -
rxn02268_c: (S)-2-methylbutanoyl-CoA:oxygen 2,3-oxidoreductase | 2 H2O + 2 Tiglyl-CoA -> O2 + 2 2-Methylbutyryl-CoA | cytosol | 1.3.99.2 | - | -
rxn08843_c: Lysophospholipase L2 (2-acylglycerophosphoethanolamine, n-C18:0) | H+ + Glycerophosphoethanolamine + ocdca -> H2O + 2-Acyl-sn-glycero-3-phosphoethanolamine (n-C18:0) | cytosol | 3.1.1.5 | - | -
rxn09135_c: Phospholipase A1 (phosphatidylethanolamine, n-C18:0) (periplasm) | H+ + ocdca + 2-Acyl-sn-glycero-3-phosphoethanolamine (n-C18:0) -> H2O + phosphatidylethanolamine dioctadecanoyl | cytosol | 3.1.1.32 | - | -
rxn00137_c: Adenosine 3',5'-bisphosphate 3'-phosphohydrolase | H2O + Adenosine 3-5-bisphosphate -> Phosphate + AMP | cytosol | 3.1.3.7 | - | -
rxn10197_c: TECA4S | H2O + 30 UDP-glucose + 30 UDP-N-acetyl-D-galactosamine -> 30 UDP + 30 H+ + 30 UMP + tcam | cytosol | - | - | -
rxn08815_c: Lysophospholipase L1 (2-acylglycerophosphoglycerol, n-C18:0) (periplasm) | H+ + ocdca + Glycerophosphoglycerol -> H2O + 1-Acyl-sn-glycero-3-phosphoglycerol octadecanoyl | cytosol | 3.1.1.5 | - | -
rxn09163_c: Phospholipase A2 (phosphatidylglycerol, n-C18:0) (periplasm) | H+ + ocdca + 1-Acyl-sn-glycero-3-phosphoglycerol octadecanoyl -> H2O + Phosphatidylglycerol dioctadecanoyl | cytosol | 3.1.1.4 | - | -
rxn10336_c: stearoyl-cardiolipin synthase | 2 Phosphatidylglycerol dioctadecanoyl -> Glycerol + Stearoylcardiolipin (B. subtilis) | cytosol | - | - | -
rxn10094_c: S-adenosylmethione:2-demethylmenaquinone methyltransferase | S-Adenosyl-L-methionine + 2-Demethylmenaquinone 8 -> S-Adenosyl-homocysteine + H+ + Menaquinone 8 | cytosol | - | - | -
rxn08971_c: NADH dehydrogenase (menaquinone-8 & 0 protons) | NADH + H+ + Menaquinone 8 -> NAD + Menaquinol 8 | cytosol | 1.6.5.3 | 1598_._341_._peg_._706 | -
rxn08793_c: L-Lactate dehydrogenase (menaquinone) | L-Lactate + Menaquinone 8 -> Pyruvate + Menaquinol 8 | cytosol | 1.1.2.3 | 1598_._341_._peg_._1771 or 1598_._341_._peg_._2085 or 1598_._341_._peg_._393 or 1598_._341_._peg_._859 or 1598_._341_._peg_._932 | -
rxn03891_c: trans-hexaprenyltranstransferase | Isopentenyldiphosphate + all-trans-Hexaprenyl diphosphate -> PPi + H+ + all-trans-Heptaprenyl diphosphate | cytosol | 2.5.1.-, 2.5.1.30 | - | -
rxn12008_c: rxn12008 | Isopentenyldiphosphate + all-trans-Heptaprenyl diphosphate -> PPi + H+ + Farnesylfarnesylgeraniol | cytosol | 2.5.1.- | - | -
rxn10192_c: CDP-glycerol:poly(glycerophosphate) glycerophosphotransferase | 45 CDPglycerol + N-Acetyl-beta-D-mannosaminyl-1,4-N-acetyl-D- glucosaminyldiphosphoundecaprenol -> 45 CMP + 45 H+ + Prenol-45n teichoic acid | cytosol | 2.7.8.12 | - | -
rxn10193_c: Poly(glycerol-phosphate) alpha-glucosyltransferase | 45 UDP-glucose + Prenol-45n teichoic acid <-> 45 UDP + Prenol-45n teichoic acid-glucose substituted | cytosol | 2.4.1.52 | 1598_._341_._peg_._1544 or 1598_._341_._peg_._1545 | -
rxn10191_c: D-alanine-poly(phosphoribitol) ligase | 45 ATP + 45 D-Alanine + Prenol-45n teichoic acid -> 45 PPi + 45 AMP + 90 H+ + Prenol-45n teichoic acid-alanine substituted | cytosol | 6.1.1.13 | 1598_._341_._peg_._269 and 1598_._341_._peg_._270 and 1598_._341_._peg_._272 | -
rxn10283_c: isoheptadecanoyl-UDP-glucosyltransferase (monoglucosyl) | UDP-glucose + 1,2-Diisoheptadecanoyl-sn-glycerol -> UDP + Monoglucosyl-1,2 diisoheptadecanoylglycerol | cytosol | - | - | -
rxn10274_c: isoheptadecanoyl-UDP-glucosyltransferase (diglucosyl) | UDP-glucose + Monoglucosyl-1,2 diisoheptadecanoylglycerol -> UDP + Diglucosyl-1,2 diisoheptadecanoylglycerol | cytosol | - | - | -
rxn10292_c: isoheptadecanoyl-lipoteichoic acid synthesis (n=24), linked, unsubstituted | 24 CDPglycerol + Diglucosyl-1,2 diisoheptadecanoylglycerol -> 24 CMP + 24 H+ + Isoheptadecanoyllipoteichoic acid (n=24), linked, unsubstituted | cytosol | 2.7.8.12 | - | -
rxn10301_c: isoheptadecanoyl-lipoteichoic acid synthesis (n=24), linked, glucose substituted | 24 UDP-glucose + Isoheptadecanoyllipoteichoic acid (n=24), linked, unsubstituted <-> 24 UDP + Isoheptadecanoyllipoteichoic acid (n=24), linked, glucose substituted | cytosol | 2.4.1.52 | 1598_._341_._peg_._1544 or 1598_._341_._peg_._1545 | -
rxn10319_c: isoheptadecanoyl-lipoteichoic acid synthesis (n=24), unlinked, D-alanine substituted | 24 ATP + 24 D-Alanine + Isoheptadecanoyllipoteichoic acid (n=24), linked, unsubstituted -> 24 PPi + 24 AMP + 48 H+ + Isoheptadecanoyllipoteichoic acid (n=24), linked, D-alanine substituted | cytosol | - | 1598_._341_._peg_._272 | -
rxn10310_c: isoheptadecanoyl-lipoteichoic acid synthesis (n=24), linked, N-acetylglucosamine substituted | 24 UDP-N-acetylglucosamine + Isoheptadecanoyllipoteichoic acid (n=24), linked, unsubstituted -> 24 UDP + Isoheptadecanoyllipoteichoic acid (n=24), linked, N-acetyl-D-glucosamine | cytosol | 2.7.8.- | - | -
rxn12224_c: 2-octaprenyl-6-methoxyphenol hydroxylase | O2 + 2-Octaprenyl-6-methoxyphenol -> H2O + 2-Octaprenyl-6-methoxy-1,4-benzoquinone | cytosol | - | - | -
rxn10282_c: stearoyl-UDP-glucosyltransferase (monoglucosyl) | UDP-glucose + 1,2-Diacyl-sn-glycerol dioctadecanoyl -> UDP + Monoglucosyl-1,2 distearoylglycerol | cytosol | - | - | -
rxn10273_c: stearoyl-UDP-glucosyltransferase (diglucosyl) | UDP-glucose + Monoglucosyl-1,2 distearoylglycerol -> UDP + Diglucosyl-1,2 distearoylglycerol | cytosol | - | - | -
rxn10291_c: stearoyl-lipoteichoic acid synthesis (n=24), linked, unsubstituted | 24 CDPglycerol + Diglucosyl-1,2 distearoylglycerol -> 24 CMP + 24 H+ + Stearoyllipoteichoic acid (n=24), linked, unsubstituted | cytosol | 2.7.8.12 | - | -
rxn10300_c: stearoyl-lipoteichoic acid synthesis (n=24), linked, glucose substituted | 24 UDP-glucose + Stearoyllipoteichoic acid (n=24), linked, unsubstituted <-> 24 UDP + Stearoyllipoteichoic acid (n=24), linked, glucose substituted | cytosol | 2.4.1.52 | 1598_._341_._peg_._1544 or 1598_._341_._peg_._1545 | -
rxn10318_c: stearoyl-lipoteichoic acid synthesis (n=24), unlinked, D-alanine substituted | 24 ATP + 24 D-Alanine + Stearoyllipoteichoic acid (n=24), linked, unsubstituted -> 24 PPi + 24 AMP + 48 H+ + Stearoyllipoteichoic acid (n=24), linked, D-alanine substituted | cytosol | - | 1598_._341_._peg_._272 | -
rxn10309_c: stearoyl-lipoteichoic acid synthesis (n=24), linked, N-acetylglucosamine substituted | 24 UDP-N-acetylglucosamine + Stearoyllipoteichoic acid (n=24), linked, unsubstituted -> 24 UDP + Stearoyllipoteichoic acid (n=24), linked, N-acetyl-D-glucosamine | cytosol | 2.7.8.- | - | -
rxn12225_c: 2-octaprenylphenol hydroxylase | O2 + 2 2-Octaprenylphenol -> 2 2-Octaprenyl-6-hydroxyphenol | cytosol | - | - | -
rxn10284_c: anteisoheptadecanoyl-UDP-glucosyltransferase (monoglucosyl) | UDP-glucose + 1,2-Dianteisoheptadecanoyl-sn-glycerol -> UDP + Monoglucosyl-1,2 dianteisoheptadecanoylglycerol | cytosol | - | - | -
rxn10275_c: anteisoheptadecanoyl-UDP-glucosyltransferase (diglucosyl) | UDP-glucose + Monoglucosyl-1,2 dianteisoheptadecanoylglycerol -> UDP + Diglucosyl-1,2 dianteisoheptadecanoylglycerol | cytosol | - | - | -
rxn10293_c: anteisoheptadecanoyl-lipoteichoic acid synthesis (n=24), linked, unsubstituted | 24 CDPglycerol + Diglucosyl-1,2 dianteisoheptadecanoylglycerol -> 24 CMP + 24 H+ + Anteisoheptadecanoyllipoteichoic acid (n=24), linked, unsubstituted | cytosol | 2.7.8.12 | - | -
rxn10302_c: anteisoheptadecanoyl-lipoteichoic acid synthesis (n=24), linked, glucose substituted | 24 UDP-glucose + Anteisoheptadecanoyllipoteichoic acid (n=24), linked, unsubstituted <-> 24 UDP + Anteisoheptadecanoyllipoteichoic acid (n=24), linked, glucose substituted | cytosol | 2.4.1.52 | 1598_._341_._peg_._1544 or 1598_._341_._peg_._1545 | -
rxn10320_c: anteisoheptadecanoyl-lipoteichoic acid synthesis (n=24), unlinked, D-alanine substituted | 24 ATP + 24 D-Alanine + Anteisoheptadecanoyllipoteichoic acid (n=24), linked, unsubstituted -> 24 PPi + 24 AMP + 48 H+ + Anteisoheptadecanoyllipoteichoic acid (n=24), linked, D-alanine substituted | cytosol | - | 1598_._341_._peg_._272 | -
rxn10311_c: anteisoheptadecanoyl-lipoteichoic acid synthesis (n=24), linked, N-acetylglucosamine substituted | 24 UDP-N-acetylglucosamine + Anteisoheptadecanoyllipoteichoic acid (n=24), linked, unsubstituted -> 24 UDP + Anteisoheptadecanoyllipoteichoic acid (n=24), linked, N-acetyl-D-glucosamine | cytosol | 2.7.8.- | - | -
rxn06672_c: biotin-carboxyl-carrier-protein:carbon-dioxide ligase (ADP-forming) | ATP + H2CO3 + Holo-[carboxylase] <-> ADP + Phosphate + H+ + Carboxybiotin-carboxyl-carrier protein | cytosol | 6.3.4.14 | (1598_._341_._peg_._1672 or 1598_._341_._peg_._1673 or 1598_._341_._peg_._1674) and 1598_._341_._peg_._75 | -
rxn06673_c: Acetyl-CoA:carbon-dioxide ligase (ADP-forming) | Acetyl-CoA + Carboxybiotin-carboxyl-carrier protein -> Malonyl-CoA + Holo-[carboxylase] | cytosol | 6.4.1.2 | 1598_._341_._peg_._1670 and 1598_._341_._peg_._1671 | -